Model Exported from COBRA Toolbox (emilpaulitz/PCM): MetaCyc:L-phenylalanine biosynthesis II
Organism: an organism or community that the file does not name
10 reactions and 7 genes.

reaction | equation | compartment | EC | gene rule | PMID
AGN dehydratase | H+, proton + Arogenate + 1.70005 prot_G00292 -> H2O, water + CO2, carbon dioxide + Phenylalanine | chloroplast | 4.2.1.91 | ATAre_6_1G17040 | -
AGN dehydratase | H+, proton + Arogenate + 1.75027 prot_G00420 -> H2O, water + CO2, carbon dioxide + Phenylalanine | chloroplast | 4.2.1.91 | ATAre_6_2G26930 | -
AGN dehydratase | H+, proton + Arogenate + 1.60301 prot_G00736 -> H2O, water + CO2, carbon dioxide + Phenylalanine | chloroplast | 4.2.1.91 | ATAre_6_3G16850 | -
AGN dehydratase | H+, proton + Arogenate + 1.74212 prot_G01329 -> H2O, water + CO2, carbon dioxide + Phenylalanine | chloroplast | 4.2.1.91 | ATAre_6_5G29350 | -
Chorismate pyruvatemutase | Chorismate + 2.43541e-05 prot_G00731 -> Prephenate | chloroplast | 5.4.99.5 | ATAre_6_3G38150 | -
Chorismate pyruvatemutase (reversible) | Prephenate + 9.46846e-05 prot_G00731 -> Chorismate | chloroplast | 5.4.99.5 | ATAre_6_3G38150 | -
L-arogenate:2-oxoglutarate aminotransferase (reversible) | Aspartate + Prephenate + 0.217949 prot_Q9SIE1 -> Oxaloacetate + Arogenate | chloroplast | 2.6.1.57, 2.6.1.78 | At2g22250 | -
L-arogenate:2-oxoglutarate aminotransferase | Oxaloacetate + Arogenate + 0.0283333 prot_Q9SIE1 -> Aspartate + Prephenate | chloroplast | 2.6.1.57, 2.6.1.78 | At2g22250 | -
L-arogenate:2-oxoglutarate aminotransferase (reversible) | Glutamate + Prephenate + 0.196537 prot_G00463 -> alpha-Ketoglutarate, 2-Oxoglutarate + Arogenate | chloroplast | 2.6.1.79 | ATAre_6_2G21880 | -
L-arogenate:2-oxoglutarate aminotransferase | alpha-Ketoglutarate, 2-Oxoglutarate + Arogenate + 0.0589611 prot_G00463 -> Glutamate + Prephenate | chloroplast | 2.6.1.79 | ATAre_6_2G21880 | -